Miscellaneous in Escherichia coli 96 0427
Subsystem of AGORA2 Escherichia coli 96 0427, a genome-scale metabolic model of Escherichia coli 96 0427, version 2.01. It holds 16 reactions and 31 genes.

reaction | equation | compartment | EC | gene rule | PMID
ADP:alpha-D-aldose-1-phosphate adenylyltransferase | ADP + beta-L-Aldose 1-phosphate <-> ADP-aldose + phosphate | cytosol | - | WP_001090366.1 | -
Amide hydrolase | Amide + H2O <-> R total + Ammonium | cytosol | - | WP_001301638.1 or BB96_RS02190 | -
cyclic 2,3-diphosphoglycerate synthase | 2,3-bisphosphonato-D-glycerate(5-) + ATP + H+ <-> ADP + Cyclic 2,3-bisphospho-D-glycerate + phosphate | cytosol | - | BB96_RS08350 or WP_001219242.1 | -
D-Glyceraldehyde 3-phosphate phosphatase | L-arginine + Glyceraldehyde 3-phosphate <-> H+ + L-N2-(2-Carboxyethyl)arginine + phosphate | cytosol | - | BB96_RS06130 or WP_000357265.1 | -
Carboxylic Acid Dissociation | CO2 + H2O <-> H+ + Bicarbonate | cytosol | 4.2.1.1 | (BB96_RS22470 or BB96_RS23690 or WP_000658652.1) or WP_000651595.1 | -
Peptidylproline Cis-Trans-Isomerase | Peptidylproline-(Omega=0) <-> Peptidylproline-(Omega=180) | cytosol | 5.2.1.8 | WP_000861334.1 | -
Aminoacyl-tRNA Aminoacylhydrolase | N-Substituted-Aminoacyl-tRNA + H2O -> N-Substituted-Amino-Acid + tRNA | cytosol | 3.1.1.29 | BB96_RS02850 | -
S-Adenosyl-L-Methionine:2- (3-Carboxy-3-Aminopropyl)-L-Histidine Methyltransferase | Peptide-2-[3-Carboxy-3-(Methylammonio)Propyl]-L-Histidine + S-Adenosyl-L-homocysteine + H+ <-> Peptide-2-(3-Carboxy-3-Aminopropyl)-L-Histidine + S-Adenosyl-L-methionine | cytosol | 2.1.1.98 | WP_000068725.1 or BB96_RS18575 or WP_000838077.1 | -
alcohol:NAD+ oxidoreductase | 2-Hydroxymethylnaphthalene + NAD+ <-> 2-Naphthaldehyde + H+ + NADH | cytosol | - | BB96_RS15095 or BB96_RS04145 or BB96_RS16590 or BB96_RS00680 or BB96_RS22530 | -
alcohol:NAD+ oxidoreductase | 1-Hydroxymethylnaphthalene + NAD+ <-> 1-Naphthaldehyde + H+ + NADH | cytosol | - | BB96_RS04145 or BB96_RS15095 or BB96_RS22530 or BB96_RS00680 or BB96_RS16590 | -
Orthophosphoric-monoester phosphohydrolase (alkaline optimum) | H2O + Phosphate monoester <-> H+ + alcohol + phosphate | cytosol | - | WP_000114286.1 or WP_000985542.1 | -
NAD+:peptide-diphthamide N-(ADP-D-ribosyl)transferase | NAD+ + Peptide diphthamide <-> H+ + Nicotinamide + Peptide N-(ADP-D-ribosyl)diphthamide | cytosol | - | WP_000477811.1 or BB96_RS00205 | -
primary_alcohol:NAD+ oxidoreductase | Primary alcohol + NAD+ <-> Aldehyde + H+ + NADH | cytosol | - | BB96_RS00680 or BB96_RS16590 or BB96_RS22530 or BB96_RS15095 or BB96_RS04145 | -
[Acetyl-CoA carboxylase] phosphate phosphohydrolase | [Acetyl-CoA carboxylase] phosphate + H2O <-> [Acetyl-CoA carboxylase] + H+ + phosphate | cytosol | - | WP_000482901.1 or WP_000057871.1 | -
Peroxidase (Multiple Substrates) | Hydrogen peroxide + methanol -> formaldehyde + 2 H2O | cytosol | 1.11.1.21, 1.11.1.6, 1.11.1.7 | (BB96_RS19125 or WP_000488340.1 or BB96_RS13630 or BB96_RS02255) or (BB96_RS19125 or BB96_RS02255) | -
Secondary_alcohol:NAD+ oxidoreductase | Secondary alcohol + NAD+ <-> H+ + Ketone + NADH | cytosol | - | BB96_RS22530 or BB96_RS16590 or BB96_RS00680 or BB96_RS04145 or BB96_RS15095 | -